Pyrimidine metabolism in Homo sapiens
Subsystem of Imatm1 (ssbio/Alveolar-Macrophage), a genome-scale metabolic model of Homo sapiens. It holds 31 reactions and 39 genes.

1. ATP:UDP phosphotransferase, EC 2.7.4.6
   ADP + UTP <-> ATP + UDP  (cytosol)
   Genes: NME3 or NME4 or NME7 or NME6 or NME1 or NME2
   Evidence: PMID 132087

2. ATP:CDP phosphotransferase, EC 2.7.4.6
   ADP + CTP <-> ATP + CDP  (cytosol)
   Genes: NME3 or NME4 or NME7 or NME6 or NME1 or NME2
   Evidence: PMID 132087

3. ATP:CDP phosphotransferase, EC 2.7.4.6
   ADP + CTP <-> ATP + CDP  (mitochondria)
   Genes: NME3 or NME4 or NME7 or NME6 or NME1 or NME2
   Evidence: PMID 132087

4. ATP:dCDP phosphotransferase, EC 2.7.4.6
   ADP + dCTP <-> ATP + dCDP  (cytosol)
   Genes: NME3 or NME4 or NME7 or NME6 or NME1 or NME2
   Evidence: PMID 11768308, 2546816, 2832402

5. ATP:dCMP phosphotransferase, EC 2.7.4.14
   ADP + dCDP <-> ATP + dCMP  (cytosol)
   Genes: CMPK1
   Evidence: PMID 10462544, 11912132

6. 2'-deoxycytidine 5'-monophosphate phosphohydrolase, EC 3.1.3.5
   dCMP + H2O -> deoxycytidine + Pi  (cytosol)
   Genes: ACP3 or NT5C2 or NT5C1A or NT5C3A or NT5C or NT5E or NT5C3B or RBAK or NT5C1B or NT5M
   Evidence: PMID 11690631, 17405878, 6284244, 7999131

7. ATP:dUDP phosphotransferase, EC 2.7.4.6
   ATP + dUDP -> ADP + dUTP  (mitochondria)
   Genes: NME3 or NME4 or NME7 or NME6 or NME1 or NME2
   Evidence: PMID 132087

8. MAR06615, EC 2.7.4.6
   dADP + dTTP <-> dATP + dTDP  (mitochondria)
   Genes: NME3 or NME4 or NME7 or NME6 or NME1 or NME2
   Evidence: PMID 3026468

9. MAR06616, EC 2.7.4.6
   dADP + dTTP <-> dATP + dTDP  (nucleus)
   Genes: NME3 or NME4 or NME7 or NME6 or NME1 or NME2
   Evidence: PMID 3026468

10. ATP:UMP phosphotransferase, EC 2.7.4.14, 2.7.4.4
   ADP + UDP <-> ATP + UMP  (cytosol)
   Genes: CMPK1
   Evidence: PMID 10462544, 11912132, 132087, 7581800, 8867780

11. uridine 5'-monophosphate phosphohydrolase, EC 3.1.3.5
   H2O + UMP -> Pi + uridine  (cytosol)
   Genes: NT5C2 or NT5C1A or NT5C3A or NT5C or NT5E or NT5C3B or NT5C1B or NT5M

12. uridine:phosphate alpha-D-ribosyltransferase, EC 2.4.2.3
   Pi + uridine <-> ribose-1-phosphate + uracil  (cytosol)
   Genes: UPP2 or UPP1
   Evidence: PMID 8339277

13. carbamoyl-phosphate:L-aspartate carbamoyltransferase, EC 2.1.3.2
   H+ + N-carbamoyl-L-aspartate + Pi <-> aspartate + carbamoyl-phosphate  (cytosol)
   Genes: CAD
   Evidence: PMID 13319326, 29209

14. UDP phosphohydrolase, EC 3.6.1.5, 3.6.1.6
   H2O + UDP -> H+ + Pi + UMP  (endoplasmic reticulum)
   Genes: ENTPD2 or ENTPD1 or ENTPD3 or CANT1 or ENTPD5 or ENTPD8 or ENTPD4 or ENTPD6
   Evidence: PMID 10858452

15. UDP phosphohydrolase, EC 3.6.1.5, 3.6.1.6
   H2O + UDP -> H+ + Pi + UMP  (extracellular)
   Genes: ENTPD2 or ENTPD1 or ENTPD3 or CANT1 or ENTPD5 or ENTPD8 or ENTPD4 or ENTPD6
   Evidence: PMID 10858452

16. cytidine-5'-monophosphate phosphohydrolase, EC 3.1.3.5
   CMP + H2O -> cytidine + Pi  (cytosol)
   Genes: ACP3 or NT5C2 or NT5C1A or NT5C3A or NT5C or NT5E or NT5C3B or RBAK or NT5C1B or NT5M
   Evidence: PMID 7479738

17. GTP:cytidine 5'-phosphotransferase, EC 2.7.1.-
   cytidine + GTP -> CMP + GDP + H+  (cytosol)
   Genes: FAM20B or FN3KRP or NOL9 or FN3K or FGGY

18. cytidine-5'-monophosphate phosphohydrolase, EC 3.1.3.5
   CMP + H2O -> cytidine + Pi  (extracellular)
   Genes: ACP3 or NT5C2 or NT5C1A or NT5C3A or NT5C or NT5E or NT5C3B or RBAK or NT5C1B or NT5M
   Evidence: PMID 7479738

19. 5,6-Dihydrouracil amidohydrolase, EC 3.5.2.2
   5,6-Dihydrouracil + H2O -> 3-ureidopropionate + H+  (cytosol)
   Genes: DPYSL2 or DPYS
   Evidence: PMID 2827580

20. thymidylate 5'-phosphohydrolase, EC 3.1.3.5, 3.1.3.35
   dTMP + H2O -> Pi + thymidine  (mitochondria)
   Genes: ACP3 or NT5C2 or NT5C1A or NT5C3A or NT5C or NT5E or NT5C3B or RBAK or NT5C1B or NT5M
   Evidence: PMID 14235544, 15262124, 15990964

21. 5,10-Methylenetetrahydrofolate:dUMP C-methyltransferase, EC 2.1.1.45
   5,10-methylene-THF + dUMP <-> dihydrofolate + dTMP  (cytosol)
   Genes: TYMS
   Evidence: PMID 15375535, 15992031, 34155, 3567221, 8621617

22. thymidylate 5'-phosphohydrolase, EC 3.1.3.5, 3.1.3.35
   dTMP + H2O -> Pi + thymidine  (cytosol)
   Genes: ACP3 or NT5C2 or NT5C1A or NT5C3A or NT5C or NT5E or NT5C3B or RBAK or NT5C1B or NT5M
   Evidence: PMID 14235544, 15262124, 15990964

23. dCTP aminohydrolase, EC 3.5.4.13
   dCTP + H2O -> dUTP + NH3  (cytosol)

24. ATP:dUDP phosphotransferase, EC 2.7.4.6
   ADP + dUTP <-> ATP + dUDP  (cytosol)
   Genes: NME3 or NME4 or NME7 or NME6 or NME1 or NME2
   Evidence: PMID 132087

25. MAR08072
   2-deoxy-D-ribose-1-phosphate + H2O -> deoxyribose + Pi  (cytosol)

26. 2-Deoxyguanosine 5-Triphosphate Pyrophosphohydrolase, EC 3.6.1.19
   H2O + dGTP -> H+ + PPi + dGMP  (extracellular)
   Genes: ITPA
   Evidence: PMID 15652174, 16752921, 17095758

27. DTTP Nucleotidohydrolase, EC 3.6.1.39
   H2O + dTTP <-> H+ + Pi + dTDP  (extracellular)
   Genes: ENTPD1 or ENTPD3 or ENTPD8
   Evidence: PMID 1320895, 6097526, 6297538

28. DTDP Diphosphohydrolase, EC 3.6.1.5
   H2O + dTDP <-> H+ + Pi + dTMP  (extracellular)
   Genes: ENTPD1 or ENTPD3 or ENTPD8
   Evidence: PMID 15652174, 16752921, 17095758

29. MAR06614, EC 2.7.4.6
   dADP + dTTP <-> dATP + dTDP  (cytosol)
   Genes: NME3 or NME4 or NME7 or NME6 or NME1 or NME2
   Evidence: PMID 3026468

30. ATP:dTDP phosphotransferase, EC 2.7.4.6
   ADP + dTTP <-> ATP + dTDP  (cytosol)
   Genes: NME3 or NME4 or NME7 or NME6 or NME1 or NME2
   Evidence: PMID 132087

31. MAR06627, EC 2.7.1.40
   dTDP + H+ + PEP <-> dTTP + pyruvate  (cytosol)
   Genes: PKM or PKLR
   Evidence: PMID 8967971, 10585400

Genes: NME3, NME4, NME7, NME6, NME1, NME2, NT5C2, NT5C1A, NT5C3A, NT5C, NT5E, NT5C3B, NT5C1B, NT5M, CMPK1, CAD, ACP3, RBAK, ENTPD2, ENTPD1, ENTPD3, CANT1, ENTPD5, ENTPD8, ENTPD4, ENTPD6, FAM20B, FN3KRP, NOL9, FN3K, FGGY, DPYSL2, DPYS, UPP2, UPP1, TYMS, PKM, PKLR, ITPA